Organism: Saccharomyces cerevisiae
Category: Metabolite Pathway / Metabolic

Description:
Phosphatidyl ethanolamine reacts with S-adenosylmethionine through a phosphatdylethanolamine N-methyltransferase resulting in the release of hydrogen ion and S-adenosylhomocysteine an a PE-NMe. The PE-NMe reacts with S'-adenosylmethionine through a phosphotidyl-N-methylethanolamine N-methyltransferase resulting in the release of hydrogen ion, s-adenosylhomocysteine and PE-NMe2. The PE-NMe2 reacts with s-adenosylmethionine through a phosphotidyl-N-methylethanolamine N-methyltransferase resuilting in the release of hydrogen ion, s-adenosylhomocysteine and PC

Proteins:
Phosphatidyl-N-methylethanolamine N-methyltransferase (OPI3, P05375); Phosphatidylethanolamine N-methyltransferase (CHO2, P05374)

Metabolites:
Hydrogen Ion; PC(14:1(11Z)/15:1(11Z)); PE(14:1(11Z)/15:1(11Z)); PE-NMe(14:1(11Z)/15:1(11Z)); PE-NMe2(14:1(11Z)/15:1(11Z)); S-Adenosylhomocysteine; S-Adenosylmethionine

Reactions:
1. PE(14:1(11Z)/15:1(11Z)) + S-Adenosylmethionine => S-Adenosylhomocysteine + Hydrogen Ion + PE-NMe(14:1(11Z)/15:1(11Z)); catalysed by Phosphatidylethanolamine N-methyltransferase (CHO2); EC 2.1.1.17
2. PE-NMe(14:1(11Z)/15:1(11Z)) + S-Adenosylmethionine => PE-NMe2(14:1(11Z)/15:1(11Z)) + S-Adenosylhomocysteine + Hydrogen Ion; catalysed by Phosphatidyl-N-methylethanolamine N-methyltransferase (OPI3); EC 2.1.1.17,2.1.1.71
3. PE-NMe2(14:1(11Z)/15:1(11Z)) + S-Adenosylmethionine => S-Adenosylhomocysteine + Hydrogen Ion + PC(14:1(11Z)/15:1(11Z)); catalysed by Phosphatidyl-N-methylethanolamine N-methyltransferase (OPI3)

References:
PMID 20656373, PMID 11115895, PMID 16246068, PMID 8585325, PMID 2445736, PMID 9169869, PMID 8840504, PMID 8641269

Pathway: Phosphatidylcholine Biosynthesis PC(14:1(11Z)/15:1(11Z)) (SMP0002576, PW002846)